Glycosaminoglycan degradation in Sphaerochaeta globosa (strain ATCC BAA-1886 / DSM 22777 / Buddy)
Subsystem of Path2Models BMID000000141639, a genome-scale metabolic model of Sphaerochaeta globosa (strain ATCC BAA-1886 / DSM 22777 / Buddy). It holds 3 reactions and 3 genes.
The model assigns no subsystems; reactions are grouped by the KEGG pathway of their KEGG reaction, so a group may be only a fragment of its pathway. Arrows are two-way because the pipeline did not curate directions.

reaction | equation | compartment | EC | gene rule | PMID
R07809_c | H2O + MNXM9280 <-> N-acetyl-D-galactosamine + MNXM9325 | intracellular | 3.2.1.52 | SpiBuddy_0232 or SpiBuddy_1773 | -
R07810_c | H2O + MNXM7904 <-> N-acetyl-D-galactosamine + MNXM9325 | intracellular | 3.2.1.52 | SpiBuddy_0232 or SpiBuddy_1773 | -
MNXR17580_i | H2O + MNXM9339 <-> D-glucopyranuronate + MNXM9322 | intracellular | 3.2.1.31 | SpiBuddy_0498 | -